Pathway: C5-Branched dibasic acid metabolism - Roseateles sp. MS654
KEGG pathway roj00660
Organism: Roseateles sp. MS654 (Prokaryotes > Bacteria > Betaproteobacteria > Roseateles)
The steps and any description are KEGG's general ones. This genome's genes are matched to them by orthology.
Only part of this genome's gene assignments is listed here.
Class: Metabolism > Carbohydrate metabolism

Isoleucine biosynthesis, pyruvate => 2-oxobutanoate (module M00535, partly present)
1. Pyruvate => (R)-2-Methylmalate. Reaction R07399.
2. (R)-2-Methylmalate <=> 2-Methylmaleate. (R)-2-Methylmalate <=> 2-Methylmaleate + H2O (R03896, EC 4.2.1.35). Catalysed by 3-isopropylmalate/(R)-2-methylmalate dehydratase large subunit: leuC (ACO228_04060), leuC (ACO228_24155); 3-isopropylmalate/(R)-2-methylmalate dehydratase small subunit: leuD (ACO228_04065), leuD (ACO228_24150).
3. 2-Methylmaleate <=> D-erythro-3-Methylmalate. 2-Methylmaleate + H2O <=> D-erythro-3-Methylmalate (R03898, EC 4.2.1.35). Catalysed by 3-isopropylmalate/(R)-2-methylmalate dehydratase large subunit: leuC; 3-isopropylmalate/(R)-2-methylmalate dehydratase small subunit: leuD.
4. D-erythro-3-Methylmalate <=> 2-Oxobutanoate. 2-Oxobutanoate + CO2 + NADH + H+ <=> D-erythro-3-Methylmalate + NAD+ (R00994, EC 1.1.1.85). Catalysed by 3-isopropylmalate dehydrogenase: leuB (ACO228_04070).

Further reactions
Pyruvate => Parapyruvate. Parapyruvate <=> 2 Pyruvate (R00008, EC 4.1.3.17). Catalysed by 4-hydroxy-4-methyl-2-oxoglutarate aldolase: ligK (ACO228_06945).
Pyruvate => (S)-2-Acetolactate. (S)-2-Acetolactate + CO2 <=> 2 Pyruvate (R00226, EC 2.2.1.6). Catalysed by acetolactate synthase I/III small subunit: ilvN (ACO228_10565).
Itaconate <=> Itaconyl-CoA. ATP + Itaconate + CoA <=> ADP + Orthophosphate + Itaconyl-CoA (R02404, EC 6.2.1.5). Catalysed by succinyl-CoA synthetase alpha subunit: sucD (ACO228_17960); succinyl-CoA synthetase beta subunit: sucC (ACO228_17965).
